One subsystem of Path2Models BMID000000141938, a genome-scale metabolic model of Parvibaculum lavamentivorans (strain DS-1 / DSM 13023 / NCIMB 13966): 28 reactions and 49 genes.
The model assigns no subsystems; reactions are grouped by the KEGG pathway of their KEGG reaction, so a group may be only a fragment of its pathway. Arrows are two-way because the pipeline did not curate directions.

1. Acetyl-CoA:acetyl-CoA C-acetyltransferase, EC 2.3.1.16, 2.3.1.9
   CoA + acetoacetyl-CoA(4-) <=> 2 acetyl-CoA(4-)  (intracellular)
   Genes: Plav_0090 or Plav_0359 or Plav_0464 or Plav_0494 or Plav_1545 or Plav_1573 or Plav_1757 or Plav_2783 or Plav_3070 or Plav_3240
   KEGG R00238

2. acetyl-CoA:propanoyl-CoA 2-C-acetyltransferase, EC 2.3.1.16, 2.3.1.9
   CoA + 2-methylacetoacetyl-CoA(4-) <=> acetyl-CoA(4-) + propionyl-CoA(4-)  (intracellular)
   Genes: Plav_2698
   KEGG R00927

3. Propanoyl-CoA:carbon-dioxide ligase (ADP-forming), EC 6.4.1.3
   H(+) + (S)-methylmalonyl-CoA(5-) + ADP + phosphate <=> ATP + bicarbonate + propionyl-CoA(4-)  (intracellular)
   Genes: Plav_2771 or Plav_2772
   KEGG R01859

4. 3-Methylcrotonoyl-CoA:carbon-dioxide ligase (ADP-forming), EC 6.4.1.4
   H(+) + ADP + phosphate + 3-methylglutaconyl-CoA <=> ATP + 3-methylbut-2-enoyl-CoA + bicarbonate  (intracellular)
   Genes: Plav_2786 or Plav_2788
   KEGG R04138

5. 3-Hydroxyisopentyl-CoA hydro-lyase, EC 4.2.1.17
   H2O + 3-methylbut-2-enoyl-CoA <=> 3-hydroxyisovaleryl-CoA  (intracellular)
   Genes: Plav_0465 or Plav_0474 or Plav_0566 or Plav_1018 or Plav_1365 or Plav_1403 or Plav_1685 or Plav_1794 or Plav_2642 or Plav_2899 or Plav_3661
   KEGG R04137

6. 3-methylbutanoyl-CoA:(acceptor) 2,3-oxidoreductase, EC 1.3.8.4, 1.3.8.7, 1.3.99.10, 1.3.99.3
   H(+) + isovaleryl-CoA + FAD <=> H(+) + FADH2 + 3-methylbut-2-enoyl-CoA  (intracellular)
   Genes: Plav_2780 or Plav_0392 or Plav_0463 or Plav_0925 or Plav_1624
   KEGG R04095

7. (S)-Methylmalonate semialdehyde:NAD+ oxidoreductase (CoA-propanoylating), EC 1.2.1.27
   CoA + NAD(+) + (S)-methylmalonate semialdehyde <=> NADH(2-) + CO(2) + propionyl-CoA(4-)  (intracellular)
   Genes: Plav_1446
   KEGG R00935

8. R07603, EC 1.2.4.4
   2 H(+) + (S)-3-methyl-2-oxovalerate + Thiamine diphosphate <=> CO(2) + 2-Methyl-1-hydroxybutyl-TPP  (intracellular)
   Genes: Plav_1456 or Plav_3138
   KEGG R07603

9. R07604, EC 1.2.4.4
   H(+) + [Dihydrolipoyllysine-residue (2-methylpropanoyl)transferase] S-(2-methylbutanoyl)dihydrolipoyllysine + Thiamine diphosphate <=> 2-Methyl-1-hydroxybutyl-TPP + Enzyme N6-(lipoyl)lysine  (intracellular)
   Genes: Plav_1456 or Plav_3138
   KEGG R07604

10. enzyme N6-(dihydrolipoyl)lysine:NAD+ oxidoreductase, EC 1.8.1.4
   H(+) + NADH(2-) + Enzyme N6-(lipoyl)lysine <=> dihydrolipoylprotein + NAD(+)  (intracellular)
   Genes: Plav_1456 or Plav_3138 or Plav_1454 or Plav_1455 or Plav_3139 or Plav_3140 or Plav_3141
   KEGG R07618

11. (S)-2-methylbutanoyl-CoA:enzyme N6-(dihydrolipoyl)lysine S-(2-methylbutanoyl)transferase, EC 2.3.1.168
   dihydrolipoylprotein + 2-methylbutanoyl-CoA <=> CoA + [Dihydrolipoyllysine-residue (2-methylpropanoyl)transferase] S-(2-methylbutanoyl)dihydrolipoyllysine  (intracellular)
   Genes: Plav_1456 or Plav_3138
   KEGG R03174

12. 3-Hydroxy-2-methylpropanoate:NAD+ oxidoreductase, EC 1.1.1.31, 1.1.1.35
   3-hydroxy-2-isobutyrate + NAD(+) <=> H(+) + NADH(2-) + (S)-methylmalonate semialdehyde  (intracellular)
   Genes: Plav_0465 or Plav_2894 or Plav_2900 or MetaCyc_GHQA_2936_MONOMER
   KEGG R05066

13. (S)-Methylmalonate semialdehyde:NAD+ oxidoreductase, EC 1.2.1.3
   H2O + NAD(+) + (S)-methylmalonate semialdehyde <=> 2 H(+) + NADH(2-) + methylmalonate(2-)  (intracellular)
   Genes: Plav_1859
   KEGG R03869

14. (2S,3S)-3-hydroxy-2-methylbutanoyl-CoA:NAD+ oxidoreductase, EC 1.1.1.178, 1.1.1.35
   H(+) + NADH(2-) + 2-methylacetoacetyl-CoA(4-) <=> (2S,3S)-3-hydroxy-2-methylbutanoyl-CoA(4-) + NAD(+)  (intracellular)
   Genes: Plav_0465
   KEGG R04203

15. (2S,3S)-3-Hydroxy-2-methylbutanoyl-CoA hydro-liase, EC 4.2.1.17
   H2O + 2-methylbut-2-enoyl-CoA <=> (2S,3S)-3-hydroxy-2-methylbutanoyl-CoA(4-)  (intracellular)
   Genes: Plav_0465 or Plav_0474 or Plav_0566 or Plav_1018 or Plav_1365 or Plav_1403 or Plav_1685 or Plav_1794 or Plav_2642 or Plav_2899 or Plav_3661
   KEGG R04204

16. L-leucine:NAD+ oxidoreductase (deaminating), EC 1.4.1.9
   H(+) + NADH(2-) + NH4(+) + 4-methyl-2-oxopentanoate <=> L-leucine zwitterion + H2O + NAD(+)  (intracellular)
   Genes: Plav_1562 or Plav_2271
   KEGG R01088

17. L-Leucine:2-oxoglutarate aminotransferase, EC 2.6.1.42, 2.6.1.6, 2.6.1.67
   4-methyl-2-oxopentanoate + L-glutamate <=> L-leucine zwitterion + 2-oxoglutarate  (intracellular)
   Genes: Plav_1562 or Plav_2271 or MetaCyc_GHQA_2299_MONOMER
   KEGG R01090

18. L-Valine:2-oxoglutarate aminotransferase, EC 2.6.1.42, 2.6.1.6
   3-methyl-2-oxobutanoate + L-glutamate <=> L-valine zwitterion + 2-oxoglutarate  (intracellular)
   Genes: Plav_1562 or Plav_2271 or MetaCyc_GHQA_2299_MONOMER
   KEGG R01214

19. L-Isoleucine:2-oxoglutarate aminotransferase, EC 2.6.1.42, 2.6.1.67
   2-oxoglutarate + L-isoleucine zwitterion <=> (S)-3-methyl-2-oxovalerate + L-glutamate  (intracellular)
   Genes: Plav_1562 or Plav_2271 or MetaCyc_GHQA_2299_MONOMER
   KEGG R02199

20. L-Isoleucine:oxygen oxidoreductase (deaminating), EC 1.4.3.2
   H2O + L-isoleucine zwitterion + dioxygen <=> NH4(+) + hydrogen peroxide + (S)-3-methyl-2-oxovalerate  (intracellular)
   Genes: Plav_1562 or Plav_2271
   KEGG R02197

21. L-Valine:NAD+ oxidoreductase(deaminating), EC 1.4.1.23, 1.4.1.9
   H(+) + NADH(2-) + NH4(+) + 3-methyl-2-oxobutanoate <=> L-valine zwitterion + H2O + NAD(+)  (intracellular)
   Genes: Plav_1562 or Plav_2271
   KEGG R01434

22. L-3-amino-isobutanoate:2-oxoglutarate aminotransferase, EC 2.6.1.22
   2-oxoglutarate + (S)-3-aminoisobutyric acid zwitterion <=> L-glutamate + (S)-methylmalonate semialdehyde  (intracellular)
   KEGG R04188

23. L-Alanine:3-oxopropanoate aminotransferase, EC 2.6.1.18
   L-alanine zwitterion + (S)-methylmalonate semialdehyde <=> (S)-3-aminoisobutyric acid zwitterion + pyruvate  (intracellular)
   Genes: Plav_0278
   KEGG R04187

24. (R)-Methylmalonyl-CoA CoA-carbonylmutase, EC 5.4.99.2
   succinyl-CoA(5-) <=> (R)-methylmalonyl-CoA(5-)  (intracellular)
   Genes: Plav_1702
   KEGG R00833

25. Methylmalonyl-CoA epimerase, EC 5.1.99.1
   (R)-methylmalonyl-CoA(5-) <=> (S)-methylmalonyl-CoA(5-)  (intracellular)
   Genes: Plav_3210
   KEGG R02765

26. (S)-3-Hydroxyisobutyryl-CoA hydro-lyase, EC 4.2.1.17
   H2O + methacrylyl-CoA <=> (S)-3-hydroxyisobutyryl-CoA  (intracellular)
   Genes: Plav_0465 or Plav_0474 or Plav_0566 or Plav_1018 or Plav_1365 or Plav_1403 or Plav_1685 or Plav_1794 or Plav_2642 or Plav_2899 or Plav_3661
   KEGG R04224

27. 2-methylpropanoyl-CoA:(acceptor) 2,3-oxidoreductase, EC 1.3.8.1, 1.3.8.7, 1.3.99.-, 1.3.99.12
   AH2 + methacrylyl-CoA <=> isobutyryl-CoA + an oxidized electron acceptor  (intracellular)
   Genes: Plav_0392 or Plav_0463 or Plav_0925 or Plav_1624
   KEGG R02661

28. (S)-2-methylbutanoyl-CoA:acceptor 2,3-oxidoreductase, EC 1.3.8.1, 1.3.8.7, 1.3.99.12, 1.3.99.2, 1.3.99.3
   AH2 + 2-methylbut-2-enoyl-CoA <=> 2-methylbutanoyl-CoA + an oxidized electron acceptor  (intracellular)
   Genes: Plav_0392 or Plav_0463 or Plav_0925 or Plav_1624
   KEGG R03172

Genes: Plav_1456, Plav_3138, Plav_1454, Plav_1455, Plav_3139, Plav_3140, Plav_3141, Plav_0090, Plav_0359, Plav_0464, Plav_0494, Plav_1545, Plav_1573, Plav_1757, Plav_2783, Plav_3070, Plav_3240, Plav_2786, Plav_2788, Plav_0465, Plav_0474, Plav_0566, Plav_1018, Plav_1365, Plav_1403, Plav_1685, Plav_1794, Plav_2642, Plav_2899, Plav_3661, Plav_2780, Plav_0392, Plav_0463, Plav_0925, Plav_1624, Plav_1562, Plav_2271, MetaCyc_GHQA_2299_MONOMER, Plav_2698, Plav_2894, Plav_2900, MetaCyc_GHQA_2936_MONOMER, Plav_1702, Plav_3210, Plav_2771, Plav_2772, Plav_1859, Plav_1446, Plav_0278

Subsystem: Valine, leucine and isoleucine degradation